Cardiolipin Biosynthesis CL(14:0/14:0/22:6(4Z,7Z,10Z,13Z,16Z,19Z)/16:1(9Z)) (SMP0273513)

Organism: Mus musculus
Category: Metabolite Pathway / Metabolic

Summary:
Cardiolipin (CL) is an important component of the inner mitochondrial membrane where it constitutes about 20% of the total lipid composition. It is essential for the optimal function of numerous enzymes that are involved in mitochondrial energy metabolism (Wikipedia). Cardiolipin biosynthesis occurs mainly in the mitochondria, but there also exists an alternative synthesis route for CDP-diacylglycerol that takes place in the endoplasmic reticulum. This second route may supplement this pathway. All membrane-localized enzymes are coloured dark green in the image. First, dihydroxyacetone phosphate (or glycerone phosphate) from glycolysis is used by the cytosolic enzyme glycerol-3-phosphate dehydrogenase [NAD(+)] to synthesize sn-glycerol 3-phosphate. Second, the mitochondrial outer membrane enzyme glycerol-3-phosphate acyltransferase esterifies an acyl-group to the sn-1 position of sn-glycerol 3-phosphate to form 1-acyl-sn-glycerol 3-phosphate (lysophosphatidic acid or LPA). Third, the enzyme 1-acyl-sn-glycerol-3-phosphate acyltransferase converts LPA into phosphatidic acid (PA or 1,2-diacyl-sn-glycerol 3-phosphate) by esterifying an acyl-group to the sn-2 position of the glycerol backbone. PA is then transferred to the inner mitochondrial membrane to continue cardiolipin synthesis. Fourth, magnesium-dependent phosphatidate cytidylyltransferase catalyzes the conversion of PA into CDP-diacylglycerol. Fifth, CDP-diacylglycerol--glycerol-3-phosphate 3-phosphatidyltransferase synthesizes phosphatidylglycerophosphate (PGP). Sixth, phosphatidylglycerophosphatase and protein-tyrosine phosphatase dephosphorylates PGP to form phosphatidylglycerol (PG). Last, cardiolipin synthase catalyzes the synthesis of cardiolipin by transferring a phosphatidyl group from a second CDP-diacylglycerol to PG. It requires a divalent metal cation cofactor.

Proteins:
Glycerol-3-phosphate dehydrogenase [NAD(+)], cytoplasmic (Gpd1, P13707); Glycerol-3-phosphate dehydrogenase [NAD(+)], cytoplasmic (Gpd1, Q5DTS5); 1-Acyl-sn-glycerol-3-phosphate acyltransferase epsilon (Agpat5, Q9D1E8); 1-acyl-sn-glycerol-3-phosphate acyltransferase epsilon (Agpat5, Q8CGN6); Phosphatidate cytidylyltransferase 2 (Cds2, Q99L43); Phosphatidate cytidylyltransferase 2 (Cds2, Q6NSU1); CDP-diacylglycerol--glycerol-3-phosphate 3-phosphatidyltransferase, mitochondrial (Pgs1, Q8BHF7); CDP-diacylglycerol--glycerol-3-phosphate 3-phosphatidyltransferase, mitochondrial (Pgs1, Q8R4R7); Phosphatidylglycerophosphatase and protein-tyrosine phosphatase 1 (Ptpmt1, Q66GT5); Phosphatidylglycerophosphatase and protein-tyrosine phosphatase 1 (Ptpmt1, Q9D622); Glycerol-3-phosphate acyltransferase; Cardiolipin synthase

Genes in the diagram:
Gpam, Crls1

Metabolites:
CDP-DG(14:0/14:0); CDP-DG(22:6(4Z,7Z,10Z,13Z,16Z,19Z)/16:1(9Z)); Coenzyme A; Cytidine monophosphate; Cytidine triphosphate; Dihydroxyacetone phosphate; Glycerol 3-phosphate; Hydrogen Ion; LysoPA(14:0/0:0); NAD; NADH; PA(14:0/14:0); PG(16:0/16:0); PGP(14:0/14:0); Phosphate; Pyrophosphate; Tetradecanoyl-CoA ; Water

Reactions among these elements:
1. Dihydroxyacetone phosphate + NADH => Glycerol 3-phosphate + NAD; catalyst: Glycerol-3-phosphate dehydrogenase [NAD(+)], cytoplasmic (Gpd1)
2. CDP-DG(14:0/14:0) + Glycerol 3-phosphate => PGP(14:0/14:0) + Cytidine monophosphate; catalyst: CDP-diacylglycerol--glycerol-3-phosphate 3-phosphatidyltransferase, mitochondrial
3. Tetradecanoyl-CoA  + Glycerol 3-phosphate => Coenzyme A + LysoPA(14:0/0:0); catalyst: Glycerol-3-phosphate acyltransferase (Gpam), glycerol-3-phosphate acyltransferase
4. LysoPA(14:0/0:0) + Tetradecanoyl-CoA  => Coenzyme A + PA(14:0/14:0); catalyst: 1-Acyl-sn-glycerol-3-phosphate acyltransferase epsilon

References:
PMID 3027100, PMID 3755721, PMID 3015943, PMID 1721057, PMID 16682971, PMID 16141072